One subsystem of Published model iCA1273, a genome-scale metabolic model of an organism that the file does not name: 1 reaction and 1 gene.
The model file names no subsystems; reactions are grouped by the subsystem or pathway that their identifiers have in BiGG, VMH, KEGG or MetaCyc, so a group may be only a fragment of its pathway.

1. 3 oxoadipyl CoA thiolase, EC 2.3.1.16, 2.3.1.174
   CoA + 3 Oxoadipyl CoA -> Acetyl CoA + Succinyl CoA  (cytosol)
   Genes: ECW_m1531

Subsystem: Benzoate degradation